AGORA2 Mycobacterium abscessus 4S 0116 R: Cell wall biosynthesis
Organism: Mycobacterium abscessus 4S 0116 R
56 reactions and 22 genes.
Reactions are grouped by the subsystem they have in other AGORA2 strains.

1. CDP-glycerol polyglycerophosphate glycerophosphotransferase
   N-Acetyl-beta-D-mannosaminyl-1,4-N-acetyl-D- glucosaminyldiphosphoundecaprenol + 45 CDPglycerol <-> 45 CMP + 45 H+ + Prenol-45n teichoic acid  (cytoplasm)

2. D-alanine-polyphosphoribitol ligase
   45 D-alanine + 45 ATP + Prenol-45n teichoic acid -> 45 AMP + 45 H2O + 45 Diphosphate + Prenol-45n teichoic acid-alanine substituted  (cytoplasm)

3. Teichoic acid D-alanine substituted export
   Peptidoglycan polymer (n-1 subunits) + Prenol-45n teichoic acid-alanine substituted <-> glycerol teichoic acid (n=45), linked, D-ala substituted + Undecaprenyl phosphate  (cytoplasm)

4. UDP-N-acetylglucosamine:undecaprenylphosphate N-acetylglucosamine -1-phosphate transferase, EC 2.7.8.33
   UDP-N-acetyl-alpha-D-glucosamine(2-) + Undecaprenyl phosphate -> UMP + Undecaprenyl diphospho N-acetyl-glucosamine  (cytoplasm)
   Genes: HJ96_RS15655

5. Minor teichoic acid synthesis (n=30)
   H2O + 30 UDP-N-acetyl-D-galactosamine(2-) + 30 UDPglucose <-> minor teichoic acid (acetylgalactosamine glucose phosphate, n=30) + 30 UDP + 30 UMP  (cytoplasm)

6. phospho-N-acetylmuramoyl-pentapeptide-transferase (gamma-glutamate), EC 2.7.8.13
   UDP-N-acetylmuramoyl-L-alanyl-gamma-D-glutamyl-L-lysyl-D-alanyl-D-alanine + Undecaprenyl phosphate -> Undecaprenyl-diphospho-N-acetylmuramoyl-L-alanyl-gamma-D-glutamyl-L-lysyl-D-alanyl-D-alanine + UMP  (cytoplasm)
   Genes: HJ96_RS13405

7. UDP-N-acetylglucosamine-N-acetylmuramyl-(pentapeptide)pyrophosphoryl-undecaprenol N-acetylglucosamine transferase, EC 2.4.1.227
   Undecaprenyl-diphospho-N-acetylmuramoyl-L-alanyl-gamma-D-glutamyl-L-lysyl-D-alanyl-D-alanine + UDP-N-acetyl-alpha-D-glucosamine(2-) -> H+ + Undecaprenyl-diphospho-N-acetylmuramoyl-(N-acetylglucosamine)-L-alanyl-gamma-D-glutamyl-L-lysyl-D-alanyl-D-alanine + UDP  (cytoplasm)
   Genes: HJ96_RS13390

8. glutamine synthetase (uaaGgla), EC 6.3.1.2
   ATP + Ammonium + Undecaprenyl-diphospho-N-acetylmuramoyl-(N-acetylglucosamine)-L-alanyl-gamma-D-glutamyl-L-lysyl-D-alanyl-D-alanine -> ADP + H+ + phosphate + Undecaprenyl-diphospho-N-acetylmuramoyl-(N-acetylglucosamine)-L-alanyl-D-isoglutaminyl-L-lysyl-D-alanyl-D-alanine  (cytoplasm)
   Genes: HJ96_RS13815 or HJ96_RS13750

9. phospho-N-acetylmuramoyl-pentapeptide-transferase (meso-2,6-diaminopimelate), EC 2.7.8.13
   Undecaprenyl phosphate + UDP-N-acetylmuramoyl-L-alanyl-D-glutamyl-meso-2,6-diaminopimeloyl-D-alanyl-D-alanine -> Undecaprenyl-diphospho-N-acetylmuramoyl-L-alanyl-D-glutamyl-meso-2,6-diaminopimeloyl-D-alanyl-D-alanine + UMP  (cytoplasm)
   Genes: HJ96_RS13405

10. UDP-N-acetylglucosamine-N-acetylmuramyl-(pentapeptide)pyrophosphoryl-undecaprenol N-acetylglucosamine transferase, EC 2.4.1.227
   UDP-N-acetyl-alpha-D-glucosamine(2-) + Undecaprenyl-diphospho-N-acetylmuramoyl-L-alanyl-D-glutamyl-meso-2,6-diaminopimeloyl-D-alanyl-D-alanine -> H+ + Undecaprenyl-diphospho-N-acetylmuramoyl-(N-acetylglucosamine)-L-ala-D-glu-meso-2,6-diaminopimeloyl-D-ala-D-ala + UDP  (cytoplasm)
   Genes: HJ96_RS13390

11. glutamine synthetase (uaagmda), EC 6.3.1.2
   ATP + Ammonium + Undecaprenyl-diphospho-N-acetylmuramoyl-(N-acetylglucosamine)-L-ala-D-glu-meso-2,6-diaminopimeloyl-D-ala-D-ala -> ADP + H+ + phosphate + Undecaprenyl-diphospho-N-acetylmuramoyl-(N-acetylglucosamine)-L-alanyl-D-glutaminyl-meso-2,6-diaminopimeloyl-D-alanyl-D-alanine  (cytoplasm)
   Genes: HJ96_RS13750 or HJ96_RS13815

12. Peptidoglycan subunit synthesis
   Peptidoglycan polymer (n-1 subunits) + H+ + Undecaprenyl-diphospho-N-acetylmuramoyl-(N-acetylglucosamine)-L-ala-D-glu-meso-2,6-diaminopimeloyl-D-ala-D-ala -> Peptidoglycan polymer (n subunits) + CO2 + Undecaprenyl diphosphate  (cytoplasm)
   Genes: HJ96_RS00565 or HJ96_RS20315

13. undecaprenyl-diphosphatase, EC 3.6.1.27
   H2O + Undecaprenyl diphosphate -> H+ + phosphate + Undecaprenyl phosphate  (cytoplasm)
   Genes: HJ96_RS12505 or HJ96_RS13205

14. Teichoic acid glucose substituted export
   Peptidoglycan polymer (n-1 subunits) + Prenol-45n teichoic acid-glucose substituted <-> glycerol teichoic acid (n=45), linked, glucose substituted + Undecaprenyl phosphate  (cytoplasm)

15. Teichoic acid unsubstituted export
   Peptidoglycan polymer (n-1 subunits) + Prenol-45n teichoic acid <-> glycerol teichoic acid (n=45), linked, unsubstituted + Undecaprenyl phosphate  (cytoplasm)

16. Polyglycerol-phosphate alpha-glucosyltransferase
   Prenol-45n teichoic acid + 45 UDPglucose <-> 45 H+ + Prenol-45n teichoic acid-glucose substituted + 45 UDP  (cytoplasm)
   Genes: HJ96_RS13540

17. Ethanolamine ammonia-lyase, EC 4.3.1.7
   Ethanolamine -> Acetaldehyde + Ammonium  (cytoplasm)
   Genes: HJ96_RS10900 or HJ96_RS05585 or HJ96_RS10905 or HJ96_RS05590

18. glucosamine-1-phosphate N-acetyltransferase, EC 2.3.1.157
   Acetyl-CoA + D-Glucosamine 1-phosphate -> N-Acetyl-D-glucosamine 1-phosphate + CoA + H+  (cytoplasm)
   Genes: 1001725.3.1211_5_4.peg

19. glutamine synthetase (uaaAgld), EC 6.3.1.2
   ATP + Ammonium + Undecaprenyl-diphospho-N-acetylmuramoyl-(N-acetylglucosamine)-L-alanyl-D-glutamyl-L-lysyl-D-alanyl-D-alanine -> ADP + H+ + phosphate + Undecaprenyl-diphospho-N-acetylmuramoyl-(N-acetylglucosamine)-L-alanyl-D-glutaminyl-L-lysyl-D-alanyl-D-alanine  (cytoplasm)
   Genes: HJ96_RS13750 or HJ96_RS13815

20. isoheptadecanoyl-UDP-glucosyltransferase (monoglucosyl)
   1,2-Diisoheptadecanoyl-sn-glycerol + UDPglucose <-> H+ + Monoglucosyl-1,2 diisoheptadecanoylglycerol + UDP  (cytoplasm)

21. isoheptadecanoyl-UDP-glucosyltransferase (diglucosyl)
   Monoglucosyl-1,2 diisoheptadecanoylglycerol + UDPglucose <-> Diglucosyl-1,2 diisoheptadecanoylglycerol + H+ + UDP  (cytoplasm)

22. isoheptadecanoyl-lipoteichoic acid synthesis (n=24), linked, unsubstituted, EC 2.7.8.12
   24 CDPglycerol + Diglucosyl-1,2 diisoheptadecanoylglycerol <-> 24 CMP + 24 H+ + Isoheptadecanoyllipoteichoic acid (n=24), linked, unsubstituted  (cytoplasm)

23. Isoheptadecanoyl-lipoteichoic acid synthesis n=24 linked glucose substituted
   Isoheptadecanoyllipoteichoic acid (n=24), linked, unsubstituted + 24 UDPglucose <-> 24 H+ + Isoheptadecanoyllipoteichoic acid (n=24), linked, glucose substituted + 24 UDP  (cytoplasm)
   Genes: HJ96_RS13540

24. Isoheptadecanoyl-lipoteichoic acid synthesis n=24 unlinked D-alanine substituted
   24 D-alanine + 24 ATP + Isoheptadecanoyllipoteichoic acid (n=24), linked, unsubstituted -> 24 AMP + 24 H2O + Isoheptadecanoyllipoteichoic acid (n=24), linked, D-alanine substituted + 24 Diphosphate  (cytoplasm)

25. isoheptadecanoyl-lipoteichoic acid synthesis (n=24), linked, N-acetylglucosamine substituted, EC 2.7.8.-
   Isoheptadecanoyllipoteichoic acid (n=24), linked, unsubstituted + 24 UDP-N-acetyl-alpha-D-glucosamine(2-) <-> 24 H+ + Isoheptadecanoyllipoteichoic acid (n=24), linked, N-acetyl-D-glucosamine + 24 UDP  (cytoplasm)
   Genes: HJ96_RS15655

26. phosphoglucosamine mutase, EC 5.4.2.10
   D-Glucosamine 1-phosphate <-> D-Glucosamine 6-phosphate  (cytoplasm)
   Genes: 1001725.3.3528_3.peg

27. Stearoyl-UDP-glucosyltransferase monoglucosyl
   1,2-Diacyl-sn-glycerol (dioctadecanoyl, n-C18:0) + UDPglucose -> H+ + Monoglucosyl-1,2 distearoylglycerol + UDP  (cytoplasm)

28. Stearoyl-UDP-glucosyltransferase diglucosyl
   Monoglucosyl-1,2 distearoylglycerol + UDPglucose -> Diglucosyl-1,2 distearoylglycerol + H+ + UDP  (cytoplasm)

29. stearoyl-lipoteichoic acid synthesis (n=24), linked, unsubstituted, EC 2.7.8.12
   24 CDPglycerol + Diglucosyl-1,2 distearoylglycerol <-> 24 CMP + 24 H+ + Stearoyllipoteichoic acid (n=24), linked, unsubstituted  (cytoplasm)

30. Stearoyl-lipoteichoic acsd synthesis n=24 linked glucose substituted
   Stearoyllipoteichoic acid (n=24), linked, unsubstituted + 24 UDPglucose <-> 24 H+ + Stearoyllipoteichoic acid (n=24), linked, glucose substituted + 24 UDP  (cytoplasm)
   Genes: HJ96_RS13540

31. Stearoyl-lipoteichoic acid synthesis n=24 unlinked D-alanine substituted
   24 D-alanine + 24 ATP + Stearoyllipoteichoic acid (n=24), linked, unsubstituted -> 24 AMP + 24 H2O + 24 Diphosphate + Stearoyllipoteichoic acid (n=24), linked, D-alanine substituted  (cytoplasm)

32. stearoyl-lipoteichoic acid synthesis (n=24), linked, N-acetylglucosamine substituted, EC 2.7.8.-
   Stearoyllipoteichoic acid (n=24), linked, unsubstituted + 24 UDP-N-acetyl-alpha-D-glucosamine(2-) <-> 24 H+ + Stearoyllipoteichoic acid (n=24), linked, N-acetyl-D-glucosamine + 24 UDP  (cytoplasm)
   Genes: HJ96_RS15655

33. DTDP-4-Dehydrorhamnose 3, 5-Epimerase, EC 5.1.3.13
   dTDP-4-dehydro-6-deoxy-alpha-D-glucose(2-) -> dTDP-4-dehydro-6-deoxy-L-mannose(2-)  (cytoplasm)
   Genes: HJ96_RS05815

34. anteisoheptadecanoyl-lipoteichoic acid synthesis (n=24), linked, unsubstituted, EC 2.7.8.12
   24 CDPglycerol + Diglucosyl-1,2 dianteisoheptadecanoylglycerol <-> Anteisoheptadecanoyllipoteichoic acid (n=24), linked, unsubstituted + 24 CMP + 24 H+  (cytoplasm)

35. Anteisoheptadecanoyl-lipoteichoic acid synthesis n=24 linked glucose substituted
   Anteisoheptadecanoyllipoteichoic acid (n=24), linked, unsubstituted + 24 UDPglucose <-> Anteisoheptadecanoyllipoteichoic acid (n=24), linked, glucose substituted + 24 H+ + 24 UDP  (cytoplasm)
   Genes: HJ96_RS13540

36. Anteisoheptadecanoyl-lipoteichoic acid synthesis n=24 unlinked D-alanine substituted
   Anteisoheptadecanoyllipoteichoic acid (n=24), linked, unsubstituted + 24 D-alanine + 24 ATP -> Anteisoheptadecanoyllipoteichoic acid (n=24), linked, D-alanine substituted + 24 AMP + 24 H2O + 24 Diphosphate  (cytoplasm)

37. anteisoheptadecanoyl-lipoteichoic acid synthesis (n=24), linked, N-acetylglucosamine substituted, EC 2.7.8.-
   Anteisoheptadecanoyllipoteichoic acid (n=24), linked, unsubstituted + 24 UDP-N-acetyl-alpha-D-glucosamine(2-) <-> Anteisoheptadecanoyllipoteichoic acid (n=24), linked, N-acetyl-D-glucosamine + 24 H+ + 24 UDP  (cytoplasm)
   Genes: HJ96_RS15655

38. Myristoyl-lipoteichoic acid synthesis n=24 linked glucose substituted
   Myristoyllipoteichoic acid (n=24), linked, unsubstituted + 24 UDPglucose <-> 24 H+ + Myristoyllipoteichoic acid (n=24), linked, glucose substituted + 24 UDP  (cytoplasm)
   Genes: HJ96_RS13540

39. Palmitoyl-lipoteichoic acid synthesis n=24 linked glucose substituted
   Palmitoyllipoteichoic acid (n=24), linked, unsubstituted + 24 UDPglucose <-> 24 H+ + Palmitoyllipoteichoic acid (n=24), linked, glucose substituted + 24 UDP  (cytoplasm)
   Genes: HJ96_RS13540

40. Anteisopentadecanoyl-lipoteichoic acid synthesis n=24 linked glucose substituted
   Anteisopentadecanoyllipoteichoic acid (n=24), linked, unsubstituted + 24 UDPglucose <-> Anteisopentadecanoyllipoteichoic acid (n=24), linked, glucose substituted + 24 H+ + 24 UDP  (cytoplasm)
   Genes: HJ96_RS13540

41. Isotetradecanoyl-lipoteichoic acid synthesis n=24 linked glucose substituted
   Isotetradecanoyllipoteichoic acid (n=24), linked, unsubstituted + 24 UDPglucose <-> 24 H+ + Isotetradecanoyllipoteichoic acid (n=24), linked, glucose substituted + 24 UDP  (cytoplasm)
   Genes: HJ96_RS13540

42. Isopentadecanoyl-lipoteichoic acid synthesis n=24 linked glucose substituted
   Isopentadecanoyllipoteichoic acid (n=24), linked, unsubstituted + 24 UDPglucose <-> 24 H+ + Isopentadecanoyllipoteichoic acid (n=24), linked, glucose substituted + 24 UDP  (cytoplasm)
   Genes: HJ96_RS13540

43. Isohexadecanoyl-lipoteichoic acid synthesis n=24 linked glucose substituted
   Isohexadecanoyllipoteichoic acid (n=24), linked, unsubstituted + 24 UDPglucose <-> 24 H+ + Isohexadecanoyllipoteichoic acid (n=24), linked, glucose substituted + 24 UDP  (cytoplasm)
   Genes: HJ96_RS13540

44. myristoyl-lipoteichoic acid synthesis (n=24), linked, N-acetylglucosamine substituted, EC 2.7.8.-
   Myristoyllipoteichoic acid (n=24), linked, unsubstituted + 24 UDP-N-acetyl-alpha-D-glucosamine(2-) <-> 24 H+ + Myristoyllipoteichoic acid (n=24), linked, N-acetyl-D-glucosamine + 24 UDP  (cytoplasm)
   Genes: HJ96_RS15655

45. palmitoyl-lipoteichoic acid synthesis (n=24), linked, N-acetylglucosamine substituted, EC 2.7.8.-
   Palmitoyllipoteichoic acid (n=24), linked, unsubstituted + 24 UDP-N-acetyl-alpha-D-glucosamine(2-) <-> 24 H+ + Palmitoyllipoteichoic acid (n=24), linked, N-acetyl-D-glucosamine + 24 UDP  (cytoplasm)
   Genes: HJ96_RS15655

46. anteisopentadecanoyl-lipoteichoic acid synthesis (n=24), linked, N-acetylglucosamine substituted, EC 2.7.8.-
   Anteisopentadecanoyllipoteichoic acid (n=24), linked, unsubstituted + 24 UDP-N-acetyl-alpha-D-glucosamine(2-) <-> Anteisopentadecanoyllipoteichoic acid (n=24), linked, N-acetyl-D-glucosamine + 24 H+ + 24 UDP  (cytoplasm)
   Genes: HJ96_RS15655

47. isotetradecanoyl-lipoteichoic acid synthesis (n=24), linked, N-acetylglucosamine substituted, EC 2.7.8.-
   Isotetradecanoyllipoteichoic acid (n=24), linked, unsubstituted + 24 UDP-N-acetyl-alpha-D-glucosamine(2-) <-> 24 H+ + Isotetradecanoyllipoteichoic acid (n=24), linked, N-acetyl-D-glucosamine + 24 UDP  (cytoplasm)
   Genes: HJ96_RS15655

48. isopentadecanoyl-lipoteichoic acid synthesis (n=24), linked, N-acetylglucosamine substituted, EC 2.7.8.-
   Isopentadecanoyllipoteichoic acid (n=24), linked, unsubstituted + 24 UDP-N-acetyl-alpha-D-glucosamine(2-) <-> 24 H+ + Isopentadecanoyllipoteichoic acid (n=24), linked, N-acetyl-D-glucosamine + 24 UDP  (cytoplasm)
   Genes: HJ96_RS15655

49. isohexadecanoyl-lipoteichoic acid synthesis (n=24), linked, N-acetylglucosamine substituted, EC 2.7.8.-
   Isohexadecanoyllipoteichoic acid (n=24), linked, unsubstituted + 24 UDP-N-acetyl-alpha-D-glucosamine(2-) <-> 24 H+ + Isohexadecanoyllipoteichoic acid (n=24), linked, N-acetyl-D-glucosamine + 24 UDP  (cytoplasm)
   Genes: HJ96_RS15655

50. UDP-N-acetylenolpyruvoylglucosamine reductase, EC 1.1.1.158
   H+ + NADPH + UDP-N-acetyl-3-O-(1-carboxyvinyl)-D-glucosamine -> NADP+ + UDP-N-acetylmuramate  (cytoplasm)
   Genes: HJ96_RS24380

51. UDP-N-acetylmuramoyl-L-alanine synthetase, EC 6.3.2.8
   L-alanine + ATP + UDP-N-acetylmuramate -> ADP + H+ + phosphate + UDP-N-acetylmuramoyl-L-alanine  (cytoplasm)
   Genes: HJ96_RS13385

52. UDP-N-acetylmuramoyl-L-alanyl-D-glutamate synthetase, EC 6.3.2.9
   ATP + D-Glutamate + UDP-N-acetylmuramoyl-L-alanine -> ADP + H+ + phosphate + UDP-N-acetylmuramoyl-L-alanyl-D-glutamate  (cytoplasm)
   Genes: HJ96_RS13400

53. UDP-N-acetylmuramoyl-L-alanyl-D-glutamyl-meso-2,6-diaminopimelate synthetase, EC 6.3.2.13
   meso-2,6-Diaminoheptanedioate + ATP + UDP-N-acetylmuramoyl-L-alanyl-D-glutamate -> ADP + H+ + phosphate + UDP-N-acetylmuramoyl-L-alanyl-D-gamma-glutamyl-meso-2,6-diaminopimelate  (cytoplasm)
   Genes: HJ96_RS13415

54. UDP-N-acetylmuramoyl-L-alanyl-D-glutamyl-meso-2,6-diaminopimeloyl-D-alanyl-D-alanine synthetase, EC 6.3.2.15
   D-Alanyl-D-alanine + ATP + UDP-N-acetylmuramoyl-L-alanyl-D-gamma-glutamyl-meso-2,6-diaminopimelate -> ADP + H+ + phosphate + UDP-N-acetylmuramoyl-L-alanyl-D-glutamyl-meso-2,6-diaminopimeloyl-D-alanyl-D-alanine  (cytoplasm)

55. Undecaprenyl diphosphate synthase, EC 2.5.1.31
   Farnesyl diphosphate + 8 Isopentenyl diphosphate -> 8 Diphosphate + Undecaprenyl diphosphate  (cytoplasm)

56. URFGTT, EC 2.1.1.-
   2-Octaprenyl-6-methoxy-1,4-benzoquinone + S-Adenosyl-L-methionine -> 2-Octaprenyl-3-methyl-6-methoxy-1,4-benzoquinone + S-Adenosyl-L-homocysteine + H+  (cytoplasm)
   Genes: 1001725.3.3710_13.peg